Cardiolipin Biosynthesis CL(13:0/i-16:0/20:0/i-21:0) (SMP0198087)

Organism: Homo sapiens
Category: Metabolite Pathway / Metabolic

Summary
Cardiolipin (CL) is an important component of the inner mitochondrial membrane where it constitutes about 20% of the total lipid composition. It is essential for the optimal function of numerous enzymes that are involved in mitochondrial energy metabolism (Wikipedia). Cardiolipin biosynthesis occurs mainly in the mitochondria, but there also exists an alternative synthesis route for CDP-diacylglycerol that takes place in the endoplasmic reticulum. This second route may supplement this pathway. All membrane-localized enzymes are coloured dark green in the image. First, dihydroxyacetone phosphate (or glycerone phosphate) from glycolysis is used by the cytosolic enzyme glycerol-3-phosphate dehydrogenase [NAD(+)] to synthesize sn-glycerol 3-phosphate. Second, the mitochondrial outer membrane enzyme glycerol-3-phosphate acyltransferase esterifies an acyl-group to the sn-1 position of sn-glycerol 3-phosphate to form 1-acyl-sn-glycerol 3-phosphate (lysophosphatidic acid or LPA). Third, the enzyme 1-acyl-sn-glycerol-3-phosphate acyltransferase converts LPA into phosphatidic acid (PA or 1,2-diacyl-sn-glycerol 3-phosphate) by esterifying an acyl-group to the sn-2 position of the glycerol backbone. PA is then transferred to the inner mitochondrial membrane to continue cardiolipin synthesis. Fourth, magnesium-dependent phosphatidate cytidylyltransferase catalyzes the conversion of PA into CDP-diacylglycerol. Fifth, CDP-diacylglycerol--glycerol-3-phosphate 3-phosphatidyltransferase synthesizes phosphatidylglycerophosphate (PGP). Sixth, phosphatidylglycerophosphatase and protein-tyrosine phosphatase dephosphorylates PGP to form phosphatidylglycerol (PG). Last, cardiolipin synthase catalyzes the synthesis of cardiolipin by transferring a phosphatidyl group from a second CDP-diacylglycerol to PG. It requires a divalent metal cation cofactor.

References
PMID 16678169, PMID 21173190, PMID 22409430, PMID 16460752, PMID 24549054, PMID 7772607, PMID 14702039, PMID 17974005